# Biosynthesis of amino acids - Aurantivibrio plasticivorans 4NK60-0013
KEGG pathway aplv01230
Organism: Aurantivibrio plasticivorans 4NK60-0013 (Prokaryotes > Bacteria > other Gammaproteobacteria > Cellvibrionales)
Projected from a reference pathway through KEGG orthologs, so not all of it need apply to this organism.
Only part of this genome's gene assignments is listed here.
Class: Pathway map

Reactions
* Pyruvate => (S)-2-Acetolactate. (S)-2-Acetolactate + CO2 <=> 2 Pyruvate (R00226, EC 2.2.1.6). Catalysed by acetolactate synthase I/III small subunit: ilvN (NBRC116180_07810).
* 2-Oxobutanoate => (S)-2-Aceto-2-hydroxybutanoate. Pyruvate + 2-Oxobutanoate <=> (S)-2-Aceto-2-hydroxybutanoate + CO2 (R08648, EC 2.2.1.6). Catalysed by acetolactate synthase I/III small subunit: ilvN.
* (2S,4S)-4-Hydroxy-2,3,4,5-tetrahydrodipicolinate => 2,3,4,5-Tetrahydrodipicolinate. 2,3,4,5-Tetrahydrodipicolinate + NAD+ + H2O <=> (2S,4S)-4-Hydroxy-2,3,4,5-tetrahydrodipicolinate + NADH + H+ (R04198, EC 1.17.1.8). Catalysed by 4-hydroxy-tetrahydrodipicolinate reductase: dapB (NBRC116180_29220).
* (2S,4S)-4-Hydroxy-2,3,4,5-tetrahydrodipicolinate => 2,3,4,5-Tetrahydrodipicolinate. 2,3,4,5-Tetrahydrodipicolinate + NADP+ + H2O <=> (2S,4S)-4-Hydroxy-2,3,4,5-tetrahydrodipicolinate + NADPH + H+ (R04199, EC 1.17.1.8). Catalysed by 4-hydroxy-tetrahydrodipicolinate reductase: dapB.
* N-Acetyl-L-glutamate => N-Acetyl-L-glutamate 5-phosphate. ATP + N-Acetyl-L-glutamate <=> ADP + N-Acetyl-L-glutamate 5-phosphate (R02649, EC 2.7.2.8). Catalysed by acetylglutamate kinase: argB (NBRC116180_37620).
* 2-Dehydro-3-deoxy-D-arabino-heptonate 7-phosphate => 3-Dehydroquinate. 2-Dehydro-3-deoxy-D-arabino-heptonate 7-phosphate <=> 3-Dehydroquinate + Orthophosphate (R03083, EC 4.2.3.4). Catalysed by 3-dehydroquinate synthase: aroB (NBRC116180_04500).
* L-Methionine => S-Adenosyl-L-methionine. Orthophosphate + Diphosphate + S-Adenosyl-L-methionine <=> ATP + L-Methionine + H2O (R00177, EC 2.5.1.6). Catalysed by S-adenosylmethionine synthetase: metK (NBRC116180_02120).
* Citrate <=> Isocitrate (R01324, EC 4.2.1.3). Catalysed by aconitate hydratase 2 / 2-methylisocitrate dehydratase: acnB (NBRC116180_18120).
